A KEGG organism pathway
Organism: Plecotus auritus (brown big-eared bat)
Projected from a reference pathway through KEGG orthologs, so not all of it need apply to this organism.
Only part of this genome's gene assignments is listed here.

Reaction sequence 1:
(1) 2-Oxoglutarate + Enzyme N6-(lipoyl)lysine => [Dihydrolipoyllysine-residue succinyltransferase] S-succinyldihydrolipoyllysine. 2-Oxoglutarate + Thiamin diphosphate <=> 3-Carboxy-1-hydroxypropyl-ThPP + CO2 (R00621, EC 1.2.4.2). Catalysed by 2-oxoglutarate dehydrogenase E1 component: OGDHL (308234601), OGDH (308247389). Then: 3-Carboxy-1-hydroxypropyl-ThPP + Enzyme N6-(lipoyl)lysine <=> [Dihydrolipoyllysine-residue succinyltransferase] S-succinyldihydrolipoyllysine + Thiamin diphosphate (R03316, EC 1.2.4.2). Catalysed by 2-oxoglutarate dehydrogenase E1 component: OGDHL, OGDH. Alternatively: 2-Oxoglutarate + Enzyme N6-(lipoyl)lysine <=> [Dihydrolipoyllysine-residue succinyltransferase] S-succinyldihydrolipoyllysine + CO2 (R01700, EC 1.2.4.2). Catalysed by 2-oxoglutarate dehydrogenase E1 component: OGDHL, OGDH.
(2) [Dihydrolipoyllysine-residue succinyltransferase] S-succinyldihydrolipoyllysine => Succinyl-CoA + Enzyme N6-(dihydrolipoyl)lysine. Succinyl-CoA + Enzyme N6-(dihydrolipoyl)lysine <=> CoA + [Dihydrolipoyllysine-residue succinyltransferase] S-succinyldihydrolipoyllysine (R02570, EC 2.3.1.61). Catalysed by 2-oxoglutarate dehydrogenase E2 component (dihydrolipoamide succinyltransferase): DLST (308234570).
(3) Enzyme N6-(dihydrolipoyl)lysine => Enzyme N6-(lipoyl)lysine. Enzyme N6-(dihydrolipoyl)lysine + NAD+ <=> Enzyme N6-(lipoyl)lysine + NADH + H+ (R07618, EC 1.8.1.4). Catalysed by dihydrolipoyl dehydrogenase: DLD (308246048).
(4) Succinyl-CoA <=> Succinate. GTP + Succinate + CoA <=> GDP + Orthophosphate + Succinyl-CoA (R00432, EC 6.2.1.4). Catalysed by succinyl-CoA synthetase alpha subunit: SUCLG1 (308256071); succinyl-CoA synthetase beta subunit: SUCLA2 (308244929), SUCLG2 (308252245). Alternatively: ITP + Succinate + CoA <=> IDP + Orthophosphate + Succinyl-CoA (R00727, EC 6.2.1.4). Catalysed by succinyl-CoA synthetase alpha subunit: SUCLG1; succinyl-CoA synthetase beta subunit: SUCLA2, SUCLG2.
(5) Succinate <=> Fumarate. Quinone + Succinate <=> Hydroquinone + Fumarate (R02164, EC 1.3.5.1). Catalysed by succinate dehydrogenase (ubiquinone) cytochrome b560 subunit: SDHC (308237668).
(6) Fumarate <=> (S)-Malate. (S)-Malate <=> Fumarate + H2O (R01082, EC 4.2.1.2). Catalysed by fumarate hydratase, class II: FH (308238885).
(7) (S)-Malate <=> Oxaloacetate. (S)-Malate + NAD+ <=> Oxaloacetate + NADH + H+ (R00342, EC 1.1.1.37). Catalysed by malate dehydrogenase: MDH2 (308254658).

Reaction sequence 2 (genes listed for only part of it):
(1) Oxaloacetate + Acetyl-CoA <=> Citrate. Reaction R00351.
(2) Citrate => Isocitrate. Citrate <=> cis-Aconitate + H2O (R01325, EC 4.2.1.3). Catalysed by aconitate hydratase: ACO2 (308243885), ACO1 (308248633). Then: Isocitrate <=> cis-Aconitate + H2O (R01900, EC 4.2.1.3). Catalysed by aconitate hydratase: ACO2, ACO1. Alternatively: Citrate <=> Isocitrate (R01324, EC 4.2.1.3). Catalysed by aconitate hydratase: ACO2, ACO1.
(3) Isocitrate => 2-Oxoglutarate. Isocitrate + NADP+ <=> Oxalosuccinate + NADPH + H+ (R01899, EC 1.1.1.42). Catalysed by isocitrate dehydrogenase: IDH2 (308238927), IDH1 (308248078). Then: Oxalosuccinate <=> 2-Oxoglutarate + CO2 (R00268, EC 1.1.1.42). Catalysed by isocitrate dehydrogenase: IDH2, IDH1. Alternatively: Isocitrate + NADP+ <=> 2-Oxoglutarate + CO2 + NADPH + H+ (R00267, EC 1.1.1.42). Catalysed by isocitrate dehydrogenase: IDH2, IDH1. Alternatively: Isocitrate + NAD+ <=> 2-Oxoglutarate + CO2 + NADH + H+ (R00709, EC 1.1.1.41). Catalysed by isocitrate dehydrogenase (NAD+): IDH3A (308239159), IDH3G (308240376), IDH3B (308256941).

Reaction sequence 3 (genes listed for only part of it):
(1) alpha-D-Glucose => alpha-D-Glucose 6-phosphate. ATP + alpha-D-Glucose <=> ADP + alpha-D-Glucose 6-phosphate (R01786, EC 2.7.1.1). Catalysed by hexokinase: HK3 (308249861), HK2 (308256412), HK1 (308257881), HKDC1 (308257882).
(2) alpha-D-Glucose 6-phosphate <=> D-Fructose 6-phosphate. Reaction R13199.
(3) D-Fructose 6-phosphate => D-Fructose 1,6-bisphosphate. ATP + D-Fructose 6-phosphate <=> ADP + D-Fructose 1,6-bisphosphate (R00756, EC 2.7.1.11). Catalysed by 6-phosphofructokinase 1: PFKL (308240868), PFKM (308243520), PFKP (308257205).
(4) D-Fructose 1,6-bisphosphate <=> Glycerone phosphate + D-Glyceraldehyde 3-phosphate (R01068, EC 4.1.2.13). Catalysed by fructose-bisphosphate aldolase, class I: ALDOB (308247781), ALDOA (308253124), ALDOC (308254566).
(5) Glycerone phosphate <=> D-Glyceraldehyde 3-phosphate. D-Glyceraldehyde 3-phosphate <=> Glycerone phosphate (R01015, EC 5.3.1.1). Catalysed by triosephosphate isomerase (TIM): TPI1 (308243433).
(6) D-Glyceraldehyde 3-phosphate <=> 3-Phospho-D-glyceroyl phosphate. D-Glyceraldehyde 3-phosphate + Orthophosphate + NAD+ <=> 3-Phospho-D-glyceroyl phosphate + NADH + H+ (R01061, EC 1.2.1.12). Catalysed by glyceraldehyde 3-phosphate dehydrogenase (phosphorylating): AC0HY7_007712 (308240879), GAPDH (308243412).
(7) 3-Phospho-D-glyceroyl phosphate <=> 3-Phospho-D-glycerate. Reaction R01512.
(8) 3-Phospho-D-glycerate <=> 2-Phospho-D-glycerate. 2-Phospho-D-glycerate <=> 3-Phospho-D-glycerate (R01518, EC 5.4.2.11). Catalysed by 2,3-bisphosphoglycerate-dependent phosphoglycerate mutase: AC0HY7_000725 (308233892), PGAM2 (308247574), AC0HY7_020361 (308253528), PGAM1 (308257554).
(9) 2-Phospho-D-glycerate <=> Phosphoenolpyruvate. 2-Phospho-D-glycerate <=> Phosphoenolpyruvate + H2O (R00658, EC 4.2.1.11). Catalysed by enolase 4: ENO4 (308233948).
(10) Phosphoenolpyruvate => Pyruvate. ATP + Pyruvate <=> ADP + Phosphoenolpyruvate (R00200, EC 2.7.1.40). Catalysed by pyruvate kinase: PKM (308257384); pyruvate kinase isozymes R/L: PKLR (308237714).

Reaction sequence 4 (genes listed for only part of it):
(1) Glycine + Lipoylprotein => [Protein]-S8-aminomethyldihydrolipoyllysine + CO2. Reaction R03425.
(2) [Protein]-S8-aminomethyldihydrolipoyllysine + Tetrahydrofolate <=> Dihydrolipoylprotein + 5,10-Methylenetetrahydrofolate + Ammonia (R04125, EC 2.1.2.10). Catalysed by glycine cleavage system T protein (aminomethyltransferase): AMT (308251500).
(3) Dihydrolipoylprotein => Lipoylprotein. Dihydrolipoylprotein + NAD+ <=> Lipoylprotein + NADH + H+ (R03815, EC 1.8.1.4). Catalysed by dihydrolipoyl dehydrogenase: DLD.
(4) From the substrate of step 2: Glycine + Tetrahydrofolate => Ammonia + 5,10-Methylenetetrahydrofolate. Glycine + Tetrahydrofolate + NAD+ <=> 5,10-Methylenetetrahydrofolate + Ammonia + CO2 + NADH + H+ (R01221, EC 1.4.1.27). Catalysed by dihydrolipoyl dehydrogenase: DLD; glycine cleavage system T protein (aminomethyltransferase): AMT.

Reaction sequence 5 (genes listed for only part of it):
(1) beta-D-Glucose 6-phosphate => D-Glucono-1,5-lactone 6-phosphate. Reaction R02736 or R10907.
(2) D-Glucono-1,5-lactone 6-phosphate => 6-Phospho-D-gluconate. Reaction R02035.
(3) 6-Phospho-D-gluconate => D-Ribulose 5-phosphate. 6-Phospho-D-gluconate + NADP+ <=> D-Ribulose 5-phosphate + CO2 + NADPH + H+ (R01528, EC 1.1.1.44). Catalysed by 6-phosphogluconate dehydrogenase: PGD (308242387). Alternatively: 6-Phospho-D-gluconate + NAD+ <=> D-Ribulose 5-phosphate + CO2 + NADH + H+ (R10221, EC 1.1.1.343). Catalysed by 6-phosphogluconate dehydrogenase: PGD.

Reaction sequence 6 (genes listed for only part of it):
(1) Propanoyl-CoA => (S)-Methylmalonyl-CoA. ATP + Propanoyl-CoA + HCO3- <=> ADP + Orthophosphate + (S)-Methylmalonyl-CoA (R01859, EC 6.4.1.3). Catalysed by propionyl-CoA carboxylase alpha subunit: PCCA (308245327); propionyl-CoA carboxylase beta subunit: PCCB (308251469).
(2) (S)-Methylmalonyl-CoA => (R)-Methylmalonyl-CoA. Reaction R02765.
(3) (R)-Methylmalonyl-CoA <=> Succinyl-CoA (R00833, EC 5.4.99.2). Catalysed by methylmalonyl-CoA mutase: MMUT (308247388).

Further reactions:
* 3-Hydroxypropionyl-CoA => Propenoyl-CoA. 3-Hydroxypropionyl-CoA <=> Propenoyl-CoA + H2O (R03045, EC 4.2.1.17). Catalysed by enoyl-CoA hydratase: ECHS1 (308234811).
* Crotonoyl-CoA <=> (S)-3-Hydroxybutanoyl-CoA. (S)-3-Hydroxybutanoyl-CoA <=> Crotonoyl-CoA + H2O (R03026, EC 4.2.1.17). Catalysed by enoyl-CoA hydratase: ECHS1.
* D-Erythrose 4-phosphate + Glycerone phosphate => Sedoheptulose 1,7-bisphosphate. Sedoheptulose 1,7-bisphosphate <=> Glycerone phosphate + D-Erythrose 4-phosphate (R01829, EC 4.1.2.13). Catalysed by fructose-bisphosphate aldolase, class I: ALDOB, ALDOA, ALDOC.
* D-Ribose 5-phosphate <=> D-Ribulose 5-phosphate (R01056, EC 5.3.1.6). Catalysed by ribose 5-phosphate isomerase A: RPIA (308243075).
* Pyruvate => Oxaloacetate. ATP + Pyruvate + HCO3- <=> ADP + Orthophosphate + Oxaloacetate (R00344, EC 6.4.1.1). Catalysed by pyruvate carboxylase: PC (308234617).
* Hydrogen peroxide => Oxygen. 2 Hydrogen peroxide <=> Oxygen + 2 H2O (R00009, EC 1.11.1.6). Catalysed by catalase: CAT (308257626).
* Glyoxylate + L-Glutamate => 2-Oxoglutarate + Glycine. Glycine + 2-Oxoglutarate <=> Glyoxylate + L-Glutamate (R00372, EC 2.6.1.44). Catalysed by alanine-glyoxylate transaminase / (R)-3-amino-2-methylpropionate-pyruvate transaminase: AGXT2 (308253326); alanine-glyoxylate transaminase / serine-glyoxylate transaminase / serine-pyruvate transaminase: AGXT (308247808).
* Glyoxylate => Glycine. L-Alanine + Glyoxylate <=> Pyruvate + Glycine (R00369, EC 2.6.1.44). Catalysed by alanine-glyoxylate transaminase / (R)-3-amino-2-methylpropionate-pyruvate transaminase: AGXT2; alanine-glyoxylate transaminase / serine-glyoxylate transaminase / serine-pyruvate transaminase: AGXT.
* L-Serine + Glyoxylate <=> Hydroxypyruvate + Glycine (R00588, EC 2.6.1.45). Catalysed by alanine-glyoxylate transaminase / serine-glyoxylate transaminase / serine-pyruvate transaminase: AGXT.
* D-Glycerate => 2-Phospho-D-glycerate. D-Glycerate + ATP <=> 2-Phospho-D-glycerate + ADP (R08572, EC 2.7.1.165). Catalysed by glycerate 2-kinase: GLYCTK (308250767).
* Oxaloacetate <=> L-Aspartate. L-Aspartate + 2-Oxoglutarate <=> Oxaloacetate + L-Glutamate (R00355, EC 2.6.1.1). Catalysed by aspartate aminotransferase, mitochondrial: GOT2 (308236314).
* Acetate => Acetyl-CoA. ATP + Acetate + CoA <=> AMP + Diphosphate + Acetyl-CoA (R00235, EC 6.2.1.1). Catalysed by acetyl-CoA synthetase: ACSS2 (308256205), ACSS1 (308257394).
* Propanoyl-CoA => Propenoyl-CoA. Propanoyl-CoA + Oxygen <=> Propenoyl-CoA + Hydrogen peroxide (R12356, EC 1.3.3.6). Catalysed by acyl-CoA oxidase: ACOX3 (308234387), ACOX1 (308252816).
* Glycerone => Glycerone phosphate. ATP + Glycerone <=> ADP + Glycerone phosphate (R01011, EC 2.7.1.29). Catalysed by triose/dihydroxyacetone kinase / FAD-AMP lyase (cyclizing): TKFC (308234592).
* O-Phospho-L-serine => L-Serine. O-Phospho-L-serine + H2O <=> L-Serine + Orthophosphate (R00582, EC 3.1.3.3). Catalysed by phosphoserine phosphatase: PSPH (308254513).
* D-Ribose 5-phosphate <=> 5-Phospho-alpha-D-ribose 1-diphosphate. ATP + D-Ribose 5-phosphate <=> AMP + 5-Phospho-alpha-D-ribose 1-diphosphate (R01049, EC 2.7.6.1). Catalysed by ribose-phosphate pyrophosphokinase: PRPS1 (308239653), PRPS2 (308240529), AC0HY7_017816 (308250983), AC0HY7_024272 (308257439).
* 2-Oxoglutarate <=> L-Glutamate. L-Glutamate + NADP+ + H2O <=> 2-Oxoglutarate + Ammonia + NADPH + H+ (R00248, EC 1.4.1.3). Catalysed by glutamate dehydrogenase (NAD(P)+): AC0HY7_010182 (308243349), GLUD1 (308257449).
* Pyruvate => Acetyl-CoA. Pyruvate + CoA + NAD+ <=> Acetyl-CoA + CO2 + NADH + H+ (R00209, EC 1.2.1.104). Catalysed by pyruvate dehydrogenase E1 component subunit beta: PDHB (308251167); dihydrolipoyl dehydrogenase: DLD.
* Butanoyl-CoA => Crotonoyl-CoA. Butanoyl-CoA + FAD <=> FADH2 + Crotonoyl-CoA (R01175, EC 1.3.3.6). Catalysed by acyl-CoA oxidase: ACOX3, ACOX1.
* 2-Oxoglutarate => Succinyl-CoA. 2-Oxoglutarate + CoA + NAD+ <=> Succinyl-CoA + CO2 + NADH + H+ (R08549, EC 1.2.1.105). Catalysed by 2-oxoglutarate dehydrogenase E1 component: OGDHL, OGDH; dihydrolipoyl dehydrogenase: DLD; 2-oxoglutarate dehydrogenase E2 component (dihydrolipoamide succinyltransferase): DLST.
* D-Gluconic acid => 6-Phospho-D-gluconate. ATP + D-Gluconic acid <=> ADP + 6-Phospho-D-gluconate (R01737, EC 2.7.1.12). Catalysed by gluconokinase: IDNK (308247786).
* Formaldehyde => Formate. S-(Hydroxymethyl)glutathione + NAD+ <=> S-Formylglutathione + NADH + H+ (R06983, EC 1.1.1.284). Catalysed by S-(hydroxymethyl)glutathione dehydrogenase / alcohol dehydrogenase: AC0HY7_010319 (308243486).
* D-Glucono-1,5-lactone => D-Gluconic acid. D-Glucono-1,5-lactone + H2O <=> D-Gluconic acid (R01519, EC 3.1.1.17). Catalysed by gluconolactonase: RGN (308240558).

This pathway is Carbon metabolism - Plecotus auritus (brown big-eared bat).
KEGG pathway pots01200
Class: Pathway map

Modules complete in this genome:
* Citrate cycle, first carbon oxidation, oxaloacetate => 2-oxoglutarate (M00010)
* Citrate cycle, second carbon oxidation, 2-oxoglutarate => oxaloacetate (M00011)
* PRPP biosynthesis, ribose-5P => PRPP (M00005)
* Pentose phosphate pathway, non-oxidative phase, fructose-6P => ribose-5P (M00007)
